SRR9274611.asm1 (Gibbons-Lab/2021_microbiome_course_data): Fatty Acid Metabolism
Organism: an organism or community that the file does not name
59 reactions and 13 genes.
The model file names no subsystems; reactions are grouped by the subsystem or pathway that their identifiers have in BiGG, VMH, KEGG or MetaCyc, so a group may be only a fragment of its pathway.

1. 3 hydroxyacyl CoA dehydratase  3 hydroxynonanoyl CoA (ECOAH15)
   H2O + Nona 2 enoyl CoA ⇌ 3 Hydroxynonanoyl CoA  (cytosol)
   Genes: k141_25_59

2. 3 hydroxyacyl CoA dehydrogenase  3 oxononaryl CoA (HACD11i)
   3 Hydroxynonanoyl CoA + Nicotinamide adenine dinucleotide → 3 Oxononanoyl CoA + H+ + Nicotinamide adenine dinucleotide - reduced  (cytosol)
   Genes: k141_65_111

3. 3 hydroxyacyl CoA dehydratase  3 hydroxy 6 acetylthiohexanoyl CoA (ECOAH23)
   6 acetylthiohex 2 enoyl CoA + H2O ⇌ 3 Hydroxy 6 acetylthiohexanoyl CoA  (cytosol)
   Genes: k141_25_59

4. 3 hydroxyacyl CoA dehydrogenase  3 oxo 6acetylthiohexanoyl CoA (HACD19i)
   3 Hydroxy 6 acetylthiohexanoyl CoA + Nicotinamide adenine dinucleotide → 3 Oxo 6 acetylthiohexanoyl CoA + H+ + Nicotinamide adenine dinucleotide - reduced  (cytosol)
   Genes: k141_65_111

5. 3 hydroxyacyl CoA dehydratase  3 hydroxy  11Z  octadecenyl CoA (ECOAH25)
   3 hydroxy 11Z octadecenyl CoA ⇌ H2O + Trans cis octadeca 2 11 dienoyl CoA  (cytosol)
   Genes: k141_25_59

6. Acyl CoA dehydrogenase  vaccenyl CoA (ACOAD22f)
   Flavin adenine dinucleotide oxidized + Vaccenyl coenzyme A ⇌ Flavin adenine dinucleotide reduced + Trans cis octadeca 2 11 dienoyl CoA  (cytosol)

7. 3 hydroxyacyl CoA dehydratase  3 hydroxy  7Z  tetradecenyl CoA (ECOAH27)
   S 3 hydroxy 7Z tetradecenyl CoA ⇌ H2O + Trans cis tetradeca 2 7 dienoyl CoA  (cytosol)
   Genes: k141_25_59

8. 3 hydroxyacyl CoA dehydratase  3 hydroxy  5Z  dodedecenyl CoA (ECOAH28)
   S 3 hydroxy 5Z dodedecenyl CoA ⇌ Trans cis dodedeca 2 5 dienoyl CoA + H2O  (cytosol)
   Genes: k141_25_59

9. 3 hydroxyacyl CoA dehydratase  3 hydroxy  5Z  tetradecenyl CoA (ECOAH31)
   3-hydroxy-(5Z)-dodecenoyl-CoA ⇌ H2O + Trans cis tetradeca 2 5 dienoyl CoA  (cytosol)
   Genes: k141_25_59

10. 3 hydroxyacyl CoA dehydratase  3 hydroxy  5Z 8Z  tetradec dienyl CoA (ECOAH36)
   S 3 hydroxy 5Z 8Z tetradecedienyl CoA ⇌ H2O + Trans cis cis tetradec 2 5 8 trienoyl CoA  (cytosol)
   Genes: k141_25_59

11. 3 hydroxyacyl CoA dehydratase  3 hydroxy  6Z  dodedecenyl CoA (ECOAH37)
   S 3 hydroxy 6Z dodedecenyl CoA ⇌ Trans cis dodedec 2 6 dienoyl CoA + H2O  (cytosol)
   Genes: k141_25_59

12. 3 hydroxyacyl CoA dehydratase  3 hydroxy  4Z  decenyl CoA (ECOAH38)
   3 Hydroxy 4Z decenoyl CoA ⇌ 2 trans 4 cis decadienoyl CoA + H2O  (cytosol)
   Genes: k141_25_59

13. Linoleoyl-CoA hydrolase (18:2(9Z,12Z)) (FACOAE1829Z12Z), EC 3.1.2.2
   H2O + Linoleic coenzyme A → Coenzyme A + H+ + Linoleic acid (all cis C18:2) n-6  (cytosol)
   Rhea 40143, 40144; KEGG R08177; MetaNetX MNXR99136

14. Fatty acid  CoA ligase  tetradecenoate (FACOAL141), EC 6.2.1.3
   ATP + Coenzyme A + Tetradecenoate (n-C14:1) → AMP + Diphosphate + Tetradecenoyl-CoA (n-C14:1CoA)  (cytosol)
   Genes: k141_18_150 or k141_261_18 or k141_317_13 or k141_75_16 or k141_75_47
   MetaNetX MNXR99148

15. Fatty acid CoA ligase  octadecenoate transport via vectoral Co A coupling (FACOAL181d11tpp)
   ATP [cytosol] + Coenzyme A [cytosol] + H+ [periplasm] + Vaccenic acid [periplasm] → AMP [cytosol] + H+ [cytosol] + Diphosphate [cytosol] + Vaccenyl coenzyme A [cytosol]
   Genes: k141_133_42 or k141_75_16

16. Palmitoyl Coenzyme A Hydrolase (HMR_0260)
   H2O + Vaccenyl coenzyme A → Coenzyme A + H+ + Vaccenic acid  (cytosol)

17. Fatty acid  CoA ligase  hexanoate (FACOAL60i)
   ATP + Coenzyme A + Hexanoate (n-C6:0) → AMP + Hexanoyl-CoA (n-C6:0CoA) + Diphosphate  (cytosol)
   Genes: k141_75_16

18. Fatty acid  CoA ligase  heptanoate transport via vectoral Co A coupling (FACOAL70t2pp)
   ATP [cytosol] + Coenzyme A [cytosol] + H+ [periplasm] + Heptanoate [periplasm] → AMP [cytosol] + H+ [cytosol] + Heptanoyl-COA [cytosol] + Diphosphate [cytosol]
   Genes: k141_133_42 or k141_75_16

19. Acyl CoA dehydrogenase  heptanoyl CoA (ACOAD10f)
   Flavin adenine dinucleotide oxidized + Heptanoyl-COA + 2 H+ ⇌ Flavin adenine dinucleotide reduced + Hep 2 enoyl CoA  (cytosol)

20. 3 hydroxyacyl CoA dehydratase  3 hydroxyheptanoyl CoA (ECOAH14)
   H2O + Hep 2 enoyl CoA ⇌ 3 Hydroxyheptanoyl CoA  (cytosol)
   Genes: k141_25_59

21. 3 hydroxyacyl CoA dehydrogenase   3 oxoheptaryl CoA (HACD10i)
   3 Hydroxyheptanoyl CoA + Nicotinamide adenine dinucleotide → 3 oxoheptanoyl CoA + H+ + Nicotinamide adenine dinucleotide - reduced  (cytosol)
   Genes: k141_65_111

22. Acetyl CoA C acyltransferase  3 oxoheptaryl CoA (KAT10)
   3 oxoheptanoyl CoA + Coenzyme A → Acetyl-CoA + Pentanoyl-CoA  (cytosol)

23. Fatty acid synthase  n C80   lumped reaction (FAS80_L), EC 2.3.1.85
   Acetyl-CoA + 8 H+ + 3 Malonyl CoA + 6 Nicotinamide adenine dinucleotide phosphate - reduced → 3 CO2 + 4 Coenzyme A + 2 H2O + 6 Nicotinamide adenine dinucleotide phosphate + Octanoate (n-C8:0)  (cytosol)
   Genes: k141_133_25
   MetaNetX MNXR99416

24. Fatty acid synthase  n C100 (FAS100), EC 2.3.1.85
   3 H+ + Malonyl CoA + 2 Nicotinamide adenine dinucleotide phosphate - reduced + Octanoate (n-C8:0) → CO2 + Coenzyme A + Decanoate (n-C10:0) + H2O + 2 Nicotinamide adenine dinucleotide phosphate  (cytosol)
   Genes: k141_133_25
   MetaNetX MNXR99382

25. Fatty acid synthase  n C120 (FAS120), EC 2.3.1.85
   Decanoate (n-C10:0) + 3 H+ + Malonyl CoA + 2 Nicotinamide adenine dinucleotide phosphate - reduced → CO2 + Coenzyme A + Dodecanoate (n-C12:0) + H2O + 2 Nicotinamide adenine dinucleotide phosphate  (cytosol)
   Genes: k141_133_25
   MetaNetX MNXR99386

26. Fatty acid synthase  n C140 (FAS140), EC 2.3.1.85
   Dodecanoate (n-C12:0) + 3 H+ + Malonyl CoA + 2 Nicotinamide adenine dinucleotide phosphate - reduced → CO2 + Coenzyme A + H2O + 2 Nicotinamide adenine dinucleotide phosphate + Tetradecanoate (n-C14:0)  (cytosol)
   Genes: k141_133_25 or k141_182_59
   MetaNetX MNXR99390

27. Fatty acid oxidation (tetradecanoate) (FAO1)
   ATP + 7 Coenzyme A + 6 Flavin adenine dinucleotide oxidized + 6 H2O + 6 Nicotinamide adenine dinucleotide + Tetradecanoate (n-C14:0) → 7 Acetyl-CoA + AMP + 6 Flavin adenine dinucleotide reduced + 6 H+ + 6 Nicotinamide adenine dinucleotide - reduced + Diphosphate  (cytosol)
   MetaNetX MNXR99245

28. Fatty acid synthase  n C160 (FAS160), EC 2.3.1.85
   3 H+ + Malonyl CoA + 2 Nicotinamide adenine dinucleotide phosphate - reduced + Tetradecanoate (n-C14:0) → CO2 + Coenzyme A + H2O + Hexadecanoate (n-C16:0) + 2 Nicotinamide adenine dinucleotide phosphate  (cytosol)
   Genes: k141_133_25
   MetaNetX MNXR99396

29. Fatty acid synthase  n C180 (FAS180), EC 2.3.1.85
   3 H+ + Hexadecanoate (n-C16:0) + Malonyl CoA + 2 Nicotinamide adenine dinucleotide phosphate - reduced → CO2 + Coenzyme A + H2O + 2 Nicotinamide adenine dinucleotide phosphate + Octadecanoate (n-C18:0)  (cytosol)
   Genes: k141_133_25
   MetaNetX MNXR99402

30. Fatty acid synthase  n C181 (FAS181)
   4 H+ + Hexadecanoate (n-C16:0) + Malonyl CoA + 3 Nicotinamide adenine dinucleotide phosphate - reduced + O2 → CO2 + Coenzyme A + 3 H2O + 3 Nicotinamide adenine dinucleotide phosphate + Octadecenoate (n-C18:1)  (cytosol)
   Genes: k141_133_25
   MetaNetX MNXR99406

31. Fatty acid synthase  n C161 (FAS161)
   4 H+ + Malonyl CoA + 3 Nicotinamide adenine dinucleotide phosphate - reduced + O2 + Tetradecanoate (n-C14:0) → CO2 + Coenzyme A + 3 H2O + Hexadecenoate (n-C16:1) + 3 Nicotinamide adenine dinucleotide phosphate  (cytosol)
   Genes: k141_133_25
   MetaNetX MNXR99400

32. Long-Chain-Fatty-Acid Coenzyme A Ligase (HMR_0188)
   ATP + Coenzyme A + Dodecanoate (n-C12:0) → AMP + Dodecanoyl-CoA (n-C12:0CoA) + Diphosphate  (cytosol)
   Genes: k141_18_150 or k141_261_18 or k141_317_13 or k141_75_16 or k141_75_47

33. Fatty acid CoA thioesterase  pentanoate (FACOAE50)
   H2O + Pentanoyl-CoA → Coenzyme A + H+ + Pentanoate  (cytosol)

34. Fatty acid  CoA ligase  pentanoate (FACOAL50i)
   ATP + Coenzyme A + Pentanoate → AMP + Diphosphate + Pentanoyl-CoA  (cytosol)
   Genes: k141_75_16

35. Fatty acid CoA thioesterase  heptanoate (FACOAE70)
   H2O + Heptanoyl-COA → Coenzyme A + H+ + Heptanoate  (cytosol)

36. Acyl-CoA synthetase (7:0) (FACOAL_70_c)
   ATP + Coenzyme A + Heptanoate → AMP + Heptanoyl-COA + Diphosphate  (cytosol)
   Genes: k141_18_150 or k141_75_16

37. Fatty acid  CoA ligase  Phenyl decanoate transport via vectoral Co A coupling (FACOALP100t2pp)
   ATP [cytosol] + Coenzyme A [cytosol] + H+ [periplasm] + 10 Phenyldecanoic acid [periplasm] → AMP [cytosol] + H+ [cytosol] + Phenyl Decanoyl CoA Phe C100CoA [cytosol] + Diphosphate [cytosol]
   Genes: k141_133_42 or k141_75_16

38. Acyl CoA dehydrogenase  Phenyldecanoyl CoA (ACOAD12f)
   Flavin adenine dinucleotide oxidized + Phenyl Decanoyl CoA Phe C100CoA + 2 H+ ⇌ Flavin adenine dinucleotide reduced + Phenyl deca 2 enoyl CoA  (cytosol)
   Genes: k141_260_58

39. Fatty acid  CoA ligase  Phenyl pentanoate transport via vectoral Co A coupling (FACOALP50t2pp)
   ATP [cytosol] + Coenzyme A [cytosol] + H+ [periplasm] + 5 phenylvaleric acid [periplasm] → AMP [cytosol] + H+ [cytosol] + Diphosphate [cytosol] + Phenyl Pentanoyl CoA Phe C50CoA [cytosol]
   Genes: k141_133_42 or k141_75_16

40. Acyl CoA dehydrogenase  Phenylpentanoyl CoA (ACOAD17f)
   Flavin adenine dinucleotide oxidized + Phenyl Pentanoyl CoA Phe C50CoA + 2 H+ ⇌ Flavin adenine dinucleotide reduced + Phenyl pent 2 enoyl CoA  (cytosol)
   Genes: k141_260_58

41. Fatty acid  CoA ligase  Phenyl hexanoate transport via vectoral Co A coupling (FACOALP60t2pp)
   ATP [cytosol] + Coenzyme A [cytosol] + H+ [periplasm] + 6 Phenylhexanoic acid [periplasm] → AMP [cytosol] + H+ [cytosol] + Phenyl Hexanoyl CoA Phe C160CoA [cytosol] + Diphosphate [cytosol]
   Genes: k141_133_42 or k141_75_16

42. Acyl CoA dehydrogenase  Phenylhexanoyl CoA (ACOAD16f)
   Flavin adenine dinucleotide oxidized + Phenyl Hexanoyl CoA Phe C160CoA + 2 H+ ⇌ Flavin adenine dinucleotide reduced + Phenyl hexa 2 enoyl CoA  (cytosol)
   Genes: k141_260_58

43. Fatty acid  CoA ligase  Phenyl heptanoate transport via vectoral Co A coupling (FACOALP70t2pp)
   ATP [cytosol] + Coenzyme A [cytosol] + H+ [periplasm] + 7 Phenylheptanoic acid [periplasm] → AMP [cytosol] + H+ [cytosol] + Phenyl Heptanoyl CoA Phe C70CoA [cytosol] + Diphosphate [cytosol]
   Genes: k141_133_42 or k141_75_16

44. Acyl CoA dehydrogenase  Phenylheptanoyl CoA (ACOAD15f)
   Flavin adenine dinucleotide oxidized + Phenyl Heptanoyl CoA Phe C70CoA + 2 H+ ⇌ Flavin adenine dinucleotide reduced + Phenyl hepta 2 enoyl CoA  (cytosol)
   Genes: k141_260_58

45. Fatty acid  CoA ligase  Phenyl octanoate transport via vectoral Co A coupling (FACOALP80t2pp)
   ATP [cytosol] + Coenzyme A [cytosol] + H+ [periplasm] + 8 Phenyloctanoic acid [periplasm] → AMP [cytosol] + H+ [cytosol] + Phenyl Octanoyl CoA Phe C80CoA [cytosol] + Diphosphate [cytosol]
   Genes: k141_133_42 or k141_75_16

46. Acyl CoA dehydrogenase  Phenyloctanoyl CoA (ACOAD14f)
   Flavin adenine dinucleotide oxidized + Phenyl Octanoyl CoA Phe C80CoA + 2 H+ ⇌ Flavin adenine dinucleotide reduced + Phenyl octa 2 enoyl CoA  (cytosol)
   Genes: k141_260_58

47. Fatty acid  CoA ligase  Phenyl nonanoate transport via vectoral Co A coupling (FACOALP90t2pp)
   ATP [cytosol] + Coenzyme A [cytosol] + H+ [periplasm] + 9 Phenylnonanoic acid [periplasm] → AMP [cytosol] + H+ [cytosol] + Phenyl nonanoyl CoA Phe C90CoA [cytosol] + Diphosphate [cytosol]
   Genes: k141_133_42 or k141_75_16

48. Acyl CoA dehydrogenase  Phenylnonanoyl CoA (ACOAD13f)
   Flavin adenine dinucleotide oxidized + Phenyl nonanoyl CoA Phe C90CoA + 2 H+ ⇌ Flavin adenine dinucleotide reduced + Phenyl nona 2 enoyl CoA  (cytosol)
   Genes: k141_260_58

49. 3 hydroxyacyl CoA dehydrogenase  3 oxo  11Z  octadecenyl CoA (HACD20i)
   3 hydroxy 11Z octadecenyl CoA + Nicotinamide adenine dinucleotide → 3 oxo 11Z octadecenyl CoA + H+ + Nicotinamide adenine dinucleotide - reduced  (cytosol)
   Genes: k141_65_111

50. Acetyl CoA C acyltransferase  cis hexadec 9 enoyl CoA (KAT20)
   3 oxo 11Z octadecenyl CoA + Coenzyme A → Acetyl-CoA + Hexadecenoyl-CoA (n-C16:1CoA)  (cytosol)

51. 3 hydroxyacyl CoA dehydrogenase  3 oxo  7Z  tetradecenyl CoA (HACD22i)
   S 3 hydroxy 7Z tetradecenyl CoA + Nicotinamide adenine dinucleotide → 3 oxo 7Z tetradecenyl CoA + H+ + Nicotinamide adenine dinucleotide - reduced  (cytosol)
   Genes: k141_65_111

52. 3 hydroxyacyl CoA dehydrogenase  3 oxo  5Z  dodedecenyl CoA (HACD23i)
   S 3 hydroxy 5Z dodedecenyl CoA + Nicotinamide adenine dinucleotide → 3 oxo 5Z dodedecenyl CoA + H+ + Nicotinamide adenine dinucleotide - reduced  (cytosol)
   Genes: k141_65_111

53. 3 hydroxyacyl CoA dehydrogenase  3 oxo  5Z  tetradecenyl CoA (HACD26i)
   3-hydroxy-(5Z)-dodecenoyl-CoA + Nicotinamide adenine dinucleotide → 3 oxo 5Z tetradecenyl CoA + H+ + Nicotinamide adenine dinucleotide - reduced  (cytosol)
   Genes: k141_65_111

54. 3 hydroxyacyl CoA dehydrogenase  3 oxo  5Z 8Z  tetradec dienyl CoA (HACD31i)
   S 3 hydroxy 5Z 8Z tetradecedienyl CoA + Nicotinamide adenine dinucleotide → 3 oxo 5Z 8Z tetradec dienyl CoA + H+ + Nicotinamide adenine dinucleotide - reduced  (cytosol)
   Genes: k141_65_111

55. 3 hydroxyacyl CoA dehydrogenase  3 oxo  6Z  dodedecenyl CoA (HACD32i)
   S 3 hydroxy 6Z dodedecenyl CoA + Nicotinamide adenine dinucleotide → 3 oxo 6Z dodedecenyl CoA + H+ + Nicotinamide adenine dinucleotide - reduced  (cytosol)
   Genes: k141_65_111

56. 3 hydroxyacyl CoA dehydrogenase  3 oxo  4Z  decenyl CoA (HACD33i)
   3 Hydroxy 4Z decenoyl CoA + Nicotinamide adenine dinucleotide → 3 oxo 4Z decenoyl CoA + H+ + Nicotinamide adenine dinucleotide - reduced  (cytosol)
   Genes: k141_65_111

57. Malonyl-CoA Decarboxylase cytoplasmic (MCD), EC 4.1.1.9
   H+ + Malonyl CoA → Acetyl-CoA + CO2  (cytosol)
   Genes: k141_276_75 and k141_293_59
   Rhea 18781, 18782; KEGG R00233; MetaNetX MNXR101412

58. Fatty acid CoA thioesterase  nonanoate (FACOAE90)
   H2O + Nonanoyl CoA → Coenzyme A + H+ + Nonanoate  (cytosol)

59. Fatty acid  CoA ligase  nonanoic acid (FACOAL90i)
   ATP + Coenzyme A + Nonanoate → AMP + Nonanoyl CoA + Diphosphate  (cytosol)
   Genes: k141_75_16

Genes: k141_260_58, k141_25_59, k141_18_150, k141_261_18, k141_317_13, k141_75_16, k141_75_47, k141_133_42, k141_133_25, k141_182_59, k141_65_111, k141_276_75, k141_293_59